Cardiolipin Biosynthesis CL(14:0/15:1(11Z)/18:1(9Z)/23:1(9Z)) (SMP0008000, PW008858)

Organism: Saccharomyces cerevisiae
Category: Metabolic

Description:
The biosynthesis of cardiolipin (CL) begins in the endoplasmic reticulum. Glycerone phosphate interacts with an NADPH resulting in the release of NADP and glycerol 3-phosphate. Glycerol 3-phosphate reacts with glycerol-3-phosphate O-acyltransferase resulting in the release of 1-acyl-sn-glycerol 3-phosphate (lysophosphatidic acid or LysoPA). The resulting compound reacts with an acyl-CoA via lysophosphatidate acyltransferase, resulting in the release of a phosphatidic acid (PA or 1,2-diacyl-sn-glycerol 3-phosphate). Phosphatidic acid is transported to the mitochondrial outer membrane. Once in, it gets transported into the mitochondrial inner membrane. The phosphatidic acid reacts with cytidine triphosphate through a phosphatidate cytidyltransferase resulting in the release of a CDP-diacylglycerol (CDP-DG). The resulting compound reacts with a glycerol 3-phosphate through a CDP-diacylglycerol-glycerol-3-phosphate 3-phosphatidyltransferase resulting in the release of cytidine monophosphate and phosphatidylglycerophosphate (PGP). PGP reacts with phosphatidylglycerophosphatase GEP4 resulting in the release of phosphatidylglycerol (PG). PG reacts with a CDP-DG through a cardiolipin synthase resulting in the release of CL and cytidine monophosphate. Cardiolipin remodelling begins with the removal of an acyl chain to form 1-monolysocardiolipin (1-MLCL) via the lipase Cld1p. This is followed by the enzyme Taz1p transferring an acyl chain from a phospholipid (e.g. phosphatidylcholine) to reform cardiolipin.

Reactions:
1. Hydrogen Ion + Glycerone phosphate + NADPH => NADP + Glycerol 3-phosphate
2. (2E)-Hexadecenoyl-CoA + Glycerol 3-phosphate => Coenzyme A + 1-palmitoylglycerol 3-phosphate; catalysed by Glycerol-3-phosphate O-acyltransferase (GPT2, SCT1)
3. Palmityl-CoA + 1-palmitoylglycerol 3-phosphate => Coenzyme A + PA(14:0/15:1(11Z)); catalysed by oleoyl-CoA: lysophosphatidate acyltransferase (LOA1, ALE1, TGL4, SLC1, TGL5)
4. Transport: PA(14:0/15:1(11Z)) [Mitochondrial Outer Membrane] => PA(14:0/15:1(11Z)) [Inner Membrane]; transporter: Ups1/Mdm35p heterodimer (UPS1, MDM35)
5. Transport: PA(14:0/15:1(11Z)) [Endoplasmic Reticulum] => PA(14:0/15:1(11Z)) [Mitochondrial Outer Membrane]; transporter: ERMES COMPLEX (MMM1, MDM12, MDM10, MDM34)
6. Cytidine triphosphate + PA(14:0/15:1(11Z)) + Hydrogen Ion => CDP-DG(14:0/15:1(11Z)) + Pyrophosphate; catalysed by Phosphatidate cytidylyltransferase (CDS1, TAM41); EC 2.7.7.41
7. CDP-DG(14:0/15:1(11Z)) + Glycerol 3-phosphate => Cytidine monophosphate + PGP(16:0/16:0) + Hydrogen Ion; catalysed by CDP-diacylglycerol--glycerol-3-phosphate 3-phosphatidyltransferase (PGS1); EC 2.7.8.5
8. Water + PGP(16:0/16:0) => PG(16:0/16:0) + Phosphate; catalysed by Phosphatidylglycerophosphatase GEP4, mitochondrial (GEP4); EC 3.1.3.27
9. PG(16:0/16:0) + CDP-DG(18:1(9Z)/23:1(9Z)) => Cytidine monophosphate + CL(14:0/15:1(11Z)/18:1(9Z)/23:1(9Z)) + Hydrogen Ion; catalysed by Cardiolipin synthase (CMP-forming) (CRD1); EC 2.7.8.41
10. CL(14:0/15:1(11Z)/18:1(9Z)/23:1(9Z)) => CL(14:0/15:1(11Z)/18:1(9Z)/23:1(9Z)) (the change is not specified)
11. CL(14:0/15:1(11Z)/18:1(9Z)/23:1(9Z)) => 1-MLCL(0:0/16:0/16:0/16:0); catalysed by lipase Cldp1 (CENPK1137D_3078)
12. 1-MLCL(0:0/16:0/16:0/16:0) => 2-MLCL(16:0/16:0/16:0/0:0)
13. 2-MLCL(16:0/16:0/16:0/0:0) => 2-MLCL(16:0/16:0/16:0/0:0) (the change is not specified)
14. 2-MLCL(16:0/16:0/16:0/0:0) => CL(14:0/15:1(11Z)/18:1(9Z)/23:1(9Z)); catalysed by transacylase Taz1p (CENPK1137D_1833)

Proteins:
Glycerol-3-phosphate O-acyltransferase 2 (GPT2, P36148); Glycerol-3-phosphate O-acyltransferase 1 (SCT1, P32784); acyl-CoA:lyso-phospholipid acyltransferase (ALE1, Q08548); Probable 1-acyl-sn-glycerol-3-phosphate acyltransferase (SLC1, P33333); Lipase 4 (TGL4, P36165); Lysophosphatidic acid:oleoyl-CoA acyltransferase 1 (LOA1, Q06508); Lipase 5 (TGL5, Q12043); CDP-diacylglycerol--glycerol-3-phosphate 3-phosphatidyltransferase (PGS1, P25578); Phosphatidate cytidylyltransferase, mitochondrial (TAM41, P53230); Phosphatidylglycerophosphatase GEP4, mitochondrial (GEP4, P38812); Protein UPS1, mitochondrial (UPS1, Q05776); Mitochondrial distribution and morphology protein 34 (MDM34, P53083); Phosphatidate cytidylyltransferase (CDS1, P38221); Mitochondrial distribution and morphology protein 35 (MDM35, O60200); Maintenance of mitochondrial morphology protein 1 (MMM1, P41800); Mitochondrial distribution and morphology protein 10 (MDM10, P18409); Mitochondrial distribution and morphology protein 12 (MDM12, Q92328); Cardiolipin synthase (CMP-forming) (CRD1, Q07560); lipase Cldp1 (CENPK1137D_3078, N1P9W4); transacylase Taz1p (CENPK1137D_1833, N1NWI7)

Metabolites:
(2E)-Hexadecenoyl-CoA; 1-MLCL(0:0/16:0/16:0/16:0); 1-palmitoylglycerol 3-phosphate; 2-MLCL(16:0/16:0/16:0/0:0); CDP-DG(14:0/15:1(11Z)); CDP-DG(18:1(9Z)/23:1(9Z)); CL(14:0/15:1(11Z)/18:1(9Z)/23:1(9Z)); Coenzyme A; Cytidine monophosphate; Cytidine triphosphate; Glycerol 3-phosphate; Glycerone phosphate; Hydrogen Ion; NADP; NADPH; PA(14:0/15:1(11Z)); PG(16:0/16:0); PGP(16:0/16:0); Palmityl-CoA; Phosphate; Pyrophosphate; Water